One subsystem of Pseudomonas_SEED_model (SystemsBioinformatics/pub-data), a genome-scale metabolic model of Pseudomonas putida KT2440: 4 reactions and 6 genes.
The model file names no subsystems; reactions are grouped by the subsystem or pathway that their identifiers have in BiGG, VMH, KEGG or MetaCyc, so a group may be only a fragment of its pathway.

1. L arginine taurine amidinotransferase, EC 2.1.4.1
   Taurine + L-Arginine ⇌ Ornithine + Taurocyamine  (cytosol_0)
   Genes: PP_2168
   Note: PROTEIN_ASSOCIATION:PP_2168

2. acetyl CoA phosphate acetyltransferase, EC 2.3.1.8
   Phosphate + Acetyl-CoA ⇌ CoA + Acetylphosphate  (cytosol_0)
   Genes: PP_0774
   Note: PROTEIN_ASSOCIATION:PP_0774

3. acetyl phosphate sulfite S acetyltransferase acyl phosphate hydrolysing 2 oxoethyl forming, EC 2.3.3.15
   Phosphate + Sulfoacetaldehyde ⇌ Sulfite + Acetylphosphate  (cytosol_0)
   Genes: PP_2335
   Note: PROTEIN_ASSOCIATION:PP_2335

4. Taurine 2 oxoglutarate O2 oxidoreductase sulfite forming, EC 1.14.11.17
   O2 + 2-Oxoglutarate + Taurine → CO2 + Succinate + Sulfite + Aminoacetaldehyde  (cytosol_0)
   Genes: PP_0169 or PP_0230 or PP_4466
   Note: PROTEIN_ASSOCIATION:(PP_0169 or PP_0230 or PP_4466)

Genes: PP_2168, PP_0774, PP_2335, PP_0169, PP_0230, PP_4466

Subsystem: Taurine and hypotaurine metabolism